GCF_964246095.1 (pascalaldo/bigg_models_data): Redox Metabolism
Organism: an organism or community that the file does not name
4 reactions and 1 gene.
The model file names no subsystems; reactions are grouped by the subsystem or pathway that their identifiers have in BiGG, VMH, KEGG or MetaCyc, so a group may be only a fragment of its pathway.

1. MYCTR
   2 Mycothiol (reduced) + NADP+ ⇌ H+ + Mycothiol (oxidized - dimer) + NADPH  (cytosol)

2. MYCTR2
   Oxidized glutathione + 2 Mycothiol (reduced) → 2 Reduced glutathione + Mycothiol (oxidized - dimer)  (cytosol)

3. CMCBTFL
   Carboxymycobactin T (R=8 carbon, final carbon is carboxyl group) [cytosol] + Iron (Fe3+) [extracellular space] → Iron(III) chelated carboxymycobactin T (R=8 carbon, final carbon is carboxyl group) [cytosol]
   Genes: CLOINNGCF_964246095_04185

4. CMCBTFU
   Iron(III) chelated carboxymycobactin T (R=8 carbon, final carbon is carboxyl group) → Carboxymycobactin T (R=8 carbon, final carbon is carboxyl group) + Iron (Fe3+) + H+  (cytosol)
   Genes: CLOINNGCF_964246095_04185